A KEGG organism pathway
Organism: Cycloclasticus sp. PY97N (Prokaryotes > Bacteria > other Gammaproteobacteria > Cycloclasticus)
Genes are placed on KEGG's reference pathway by orthology. The organism may not use every step.
Only part of this genome's gene assignments is listed here.

Genes:
glyA (CPC19_04895): glycine hydroxymethyltransferase [K00600; EC 2.1.2.1]

Name of this pathway: Folate transport and metabolism - Cycloclasticus sp. PY97N
KEGG pathway cyy04981
Class: Organismal Systems > Digestive system
